A KEGG organism pathway
Organism: Acanthopagrus latus (yellowfin seabream) (Eukaryotes > Animals > Fishes > other Teleostei) (part 9 of 13)
Derived from the reference map by orthology, which does not show that the pathway is active here.

[Further reactions]
Hydroxyproline <=> L-1-Pyrroline-3-hydroxy-5-carboxylate. Hydroxyproline + NAD+ <=> L-1-Pyrroline-3-hydroxy-5-carboxylate + NADH + H+ (R03291, EC 1.5.1.2). Catalysed by pyrroline-5-carboxylate reductase: pycr1a, pycr1b, pycr3.
Hydroxyproline <=> L-1-Pyrroline-3-hydroxy-5-carboxylate. Hydroxyproline + NADP+ <=> L-1-Pyrroline-3-hydroxy-5-carboxylate + NADPH + H+ (R03293, EC 1.5.1.2). Catalysed by pyrroline-5-carboxylate reductase: pycr1a, pycr1b, pycr3.
Hydroxyproline <=> L-1-Pyrroline-3-hydroxy-5-carboxylate. Hydroxyproline + Quinone <=> L-1-Pyrroline-3-hydroxy-5-carboxylate + Hydroquinone (R03295, EC 1.5.5.3). Catalysed by hydroxyproline dehydrogenase: prodh2 (119009899).
alpha-D-Ribose 1-phosphate <=> D-Ribose 5-phosphate (R01057, EC 5.4.2.2, 5.4.2.7). Catalysed by phosphoglucomutase: 119011446, pgm1; phosphoglucomutase / phosphopentomutase: pgm2.
UMP <=> UTP. UTP + H2O <=> UMP + Diphosphate (R00662, EC 3.6.1.9, 3.6.1.-). Catalysed by ectonucleotide pyrophosphatase/phosphodiesterase family member 1/3: enpp1, 119016472; putative bifunctional nucleoside triphosphate pyrophosphatase / methyltransferase: asmtl.
UMP <=> Uridine. UMP + H2O <=> Uridine + Orthophosphate (R00963, EC 3.1.3.5). Catalysed by 5'-nucleotidase: 119004752, 119009308, 119013039, nt5c1aa, nt5c2b, 119023901, nt5c2l1, nt5c2a; 5'-nucleotidase: nt5e, 119034433.
UMP <=> Uridine. UTP + Uridine <=> UDP + UMP (R00967). Catalysed by uridine kinase: uck2b, si:ch211-243j20.2, uckl1b, uckl1a, uck2a, uck1.
UMP <=> Uridine. GTP + Uridine <=> GDP + UMP (R00968, EC 2.7.1.48). Catalysed by uridine kinase: uck2b, si:ch211-243j20.2, uckl1b, uckl1a, uck2a, uck1.
UMP <=> Uridine. ITP + Uridine <=> IDP + UMP (R00970). Catalysed by uridine kinase: uck2b, si:ch211-243j20.2, uckl1b, uckl1a, uck2a, uck1.
UMP <=> Uridine. dGTP + Uridine <=> dGDP + UMP (R01880). Catalysed by uridine kinase: uck2b, si:ch211-243j20.2, uckl1b, uckl1a, uck2a, uck1.
UMP <=> Uridine. dTTP + Uridine <=> dTDP + UMP (R02097). Catalysed by uridine kinase: uck2b, si:ch211-243j20.2, uckl1b, uckl1a, uck2a, uck1.
UMP <=> Uridine. dCTP + Uridine <=> dCDP + UMP (R02327). Catalysed by uridine kinase: uck2b, si:ch211-243j20.2, uckl1b, uckl1a, uck2a, uck1.
UMP <=> Uridine. dUTP + Uridine <=> dUDP + UMP (R02332). Catalysed by uridine kinase: uck2b, si:ch211-243j20.2, uckl1b, uckl1a, uck2a, uck1.
Riboflavin <=> FMN. FMN + H2O <=> Riboflavin + Orthophosphate (R00548, EC 3.1.3.2). Catalysed by tartrate-resistant acid phosphatase type 5: acp5a (119020575); low molecular weight phosphotyrosine protein phosphatase: acp1; lysosomal acid phosphatase: acp2 (119015351).
FAD <=> FMN. FAD + H2O <=> AMP + FMN (R00160, EC 3.6.1.9). Catalysed by ectonucleotide pyrophosphatase/phosphodiesterase family member 1/3: enpp1, 119016472.
Thiamin diphosphate <=> Thiamin monophosphate. Thiamin diphosphate + H2O <=> Thiamin monophosphate + Orthophosphate (R00615, EC 3.6.1.15). Catalysed by nucleoside-triphosphatase: ntpcr.
Thiamin diphosphate <=> Thiamin triphosphate. Thiamin triphosphate + H2O <=> Thiamin diphosphate + Orthophosphate (R00618, EC 3.6.1.28). Catalysed by thiamine-triphosphatase: thtpa (119008601).
Thiamin diphosphate <=> Thiamin triphosphate. Thiamin diphosphate + ADP <=> Thiamin triphosphate + AMP (R11319, EC 2.7.4.3). Catalysed by adenylate kinase: ak7b, ak5, 119012284, ak2, 119019358, ak8, ak4, ak1.
1-Phosphatidyl-D-myo-inositol <=> Inositol 1-phosphate. 1-Phosphatidyl-D-myo-inositol + H2O <=> Inositol 1-phosphate + 1,2-Diacyl-sn-glycerol (R03332, EC 3.1.4.11, 4.6.1.13). Catalysed by phosphatidylinositol phospholipase C, gamma-1: plcg1, 119029127; 1-phosphatidylinositol phosphodiesterase: si:dkey-152b24.7 (119006458), si:dkey-266f7.9 (119016458); phosphatidylinositol phospholipase C, delta: plcd1a, 119010195, plcd1b, plcd3a, plcd4a, plcd4b; phosphatidylinositol phospholipase C, beta: plcb2, 119012330, plcb1l, plcb3, 119034103; phosphatidylinositol phospholipase C, gamma-2: plcg2; phosphatidylinositol phospholipase C, epsilon: plce1; phosphatidylinositol phospholipase C, zeta: 119024467; phosphatidylinositol phospholipase C, eta: plch1, plch2b, plch2a.
Inositol 1-phosphate <=> myo-Inositol. Inositol 1-phosphate + H2O <=> myo-Inositol + Orthophosphate (R01185, EC 3.1.3.25). Catalysed by myo-inositol-1(or 4)-monophosphatase: 119008749, 119008750, 119011627, 119011628.
myo-Inositol + CDP-diacylglycerol <=> 1-Phosphatidyl-D-myo-inositol. CDP-diacylglycerol + myo-Inositol <=> CMP + 1-Phosphatidyl-D-myo-inositol (R01802, EC 2.7.8.11). Catalysed by CDP-diacylglycerol--inositol 3-phosphatidyltransferase: cdipt (119013572).
1-Phosphatidyl-D-myo-inositol <=> 1-Phosphatidyl-1D-myo-inositol 3-phosphate. ATP + 1-Phosphatidyl-D-myo-inositol <=> ADP + 1-Phosphatidyl-1D-myo-inositol 3-phosphate (R03362, EC 2.7.1.137, 2.7.1.154). Catalysed by phosphatidylinositol 3-kinase: pik3c3 (119027462); phosphatidylinositol-4-phosphate 3-kinase: pik3c2b (119021107), pik3c2a (119023956), pik3c2g (119024464).
1-Phosphatidyl-D-myo-inositol <=> 1-Phosphatidyl-1D-myo-inositol 3-phosphate. 1-Phosphatidyl-1D-myo-inositol 3-phosphate + H2O <=> 1-Phosphatidyl-D-myo-inositol + Orthophosphate (R03363, EC 3.1.3.64, 3.1.3.67). Catalysed by myotubularin: mtm1 (119027252); phosphatidylinositol-3,4,5-trisphosphate 3-phosphatase and dual-specificity protein phosphatase PTEN: ptenb (119010300), ptena (119033631).
1-Phosphatidyl-D-myo-inositol <=> 1-Phosphatidyl-1D-myo-inositol 4-phosphate. 1-Phosphatidyl-1D-myo-inositol 4-phosphate + H2O <=> 1-Phosphatidyl-D-myo-inositol + Orthophosphate (R11680, EC 3.1.3.-). Catalysed by phosphatidylinositol 4-phosphatase: sacm1lb (119005868), sacm1la (119016438); phosphatidylinositol 4-phosphatase: inpp5f (119033022).
1-Phosphatidyl-1D-myo-inositol 4-phosphate <=> 1-Phosphatidyl-D-myo-inositol 4,5-bisphosphate. 1-Phosphatidyl-D-myo-inositol 4,5-bisphosphate + H2O <=> 1-Phosphatidyl-1D-myo-inositol 4-phosphate + Orthophosphate (R04404, EC 3.1.3.36). Catalysed by inositol polyphosphate 5-phosphatase INPP5B/F: inpp5b (119005422), ocrl (119007253); inositol polyphosphate 5-phosphatase INPP5E: inpp5e (119019501); synaptojanin: synj1 (119030961).
1-Phosphatidyl-1D-myo-inositol 4-phosphate <=> 1-Phosphatidyl-1D-myo-inositol 3,4-bisphosphate. ATP + 1-Phosphatidyl-1D-myo-inositol 4-phosphate <=> ADP + 1-Phosphatidyl-1D-myo-inositol 3,4-bisphosphate (R05795, EC 2.7.1.154). Catalysed by phosphatidylinositol-4-phosphate 3-kinase: pik3c2b, pik3c2a, pik3c2g.
1-Phosphatidyl-1D-myo-inositol 3,4-bisphosphate <=> 1-Phosphatidyl-1D-myo-inositol 3-phosphate. 1-Phosphatidyl-1D-myo-inositol 3,4-bisphosphate + H2O <=> 1-Phosphatidyl-1D-myo-inositol 3-phosphate + Orthophosphate (R07299, EC 3.1.3.66). Catalysed by inositol polyphosphate-4-phosphatase: 119015179, inpp4b, inpp4aa, 119026822.
(GlcN)1 (Ino(acyl)-P)1 (Man)4 (EtN)1 (P)1 <=> (GlcN)1 (Ino(acyl)-P)1 (Man)4 (EtN)2 (P)2. Phosphatidylethanolamine + G00140 <=> 1,2-Diacyl-sn-glycerol + G00141 (R05923, EC 2.7.-.-). Catalysed by GPI ethanolamine phosphate transferase 2/3 subunit F: pigf; GPI ethanolamine phosphate transferase 3 subunit O: pigo.
(GlcN)1 (Ino(acyl)-P)1 (Man)4 (EtN)2 (P)2 <=> (GlcN)1 (Ino(acyl)-P)1 (Man)4 (EtN)3 (P)3. Phosphatidylethanolamine + G00141 <=> 1,2-Diacyl-sn-glycerol + G00151 (R05924, EC 2.7.-.-). Catalysed by GPI ethanolamine phosphate transferase 2/3 subunit F: pigf; ethanolamine phosphate transferase 2 subunit G: pigg.
Menaquinone <=> Menaquinol. Menaquinone + H+ + NADH <=> Menaquinol + NAD+ (R02964, EC 1.6.5.2). Catalysed by NAD(P)H dehydrogenase (quinone): nqo1 (119018404), 119026501.
2-Polyprenyl-6-methoxyphenol <=> 2-Polyprenyl-6-methoxy-1,4-benzoquinone. 2-Polyprenyl-6-methoxyphenol + Oxygen <=> 2-Polyprenyl-6-methoxy-1,4-benzoquinone + H2O (R08773, EC 1.14.13.-). Catalysed by 4-hydroxy-3-polyprenylbenzoate 5-hydroxylase / 2-methoxy-6-polyprenylphenol 4-hydroxylase: coq6.
2-Polyprenyl-6-methoxy-1,4-benzoquinone <=> 2-Polyprenyl-3-methyl-6-methoxy-1,4-benzoquinone. 2-Polyprenyl-6-methoxy-1,4-benzoquinone + S-Adenosyl-L-methionine <=> 2-Polyprenyl-3-methyl-6-methoxy-1,4-benzoquinone + S-Adenosyl-L-homocysteine (R08774). Catalysed by 2-methoxy-6-polyprenyl-1,4-benzoquinol methylase: coq5.
2-Polyprenyl-3-methyl-6-methoxy-1,4-benzoquinone <=> 2-Polyprenyl-3-methyl-5-hydroxy-6-methoxy-1,4-benzoquinone. 2-Polyprenyl-3-methyl-6-methoxy-1,4-benzoquinone + Reduced acceptor + Oxygen <=> 2-Polyprenyl-3-methyl-5-hydroxy-6-methoxy-1,4-benzoquinone + Acceptor + H2O (R08775, EC 1.14.13.-). Catalysed by 3-demethoxyubiquinol 3-hydroxylase: coq7.
L-Homocysteine <=> L-Methionine. S-Methyl-L-methionine + L-Homocysteine <=> 2 L-Methionine (R11063, EC 2.1.1.10). Catalysed by homocysteine S-methyltransferase: zgc:172121 (119028074).
UDP-glucose <=> D-Glucose 1-phosphate. UDP-glucose + H2O <=> UMP + D-Glucose 1-phosphate (R00287, EC 3.6.1.9). Catalysed by ectonucleotide pyrophosphatase/phosphodiesterase family member 1/3: enpp1, 119016472.
Sucrose <=> D-Glucose + D-Fructose. Sucrose + H2O <=> D-Fructose + D-Glucose (R00801, EC 3.2.1.20). Catalysed by maltase-glucoamylase: si; lysosomal alpha-glucosidase: gaa (119013770), si:ch73-12o23.1 (119016995); neutral alpha-glucosidase C: ganc (119005029).
D-Glucose 1-phosphate <=> alpha-D-Glucose 1,6-bisphosphate. 3-Phospho-D-glyceroyl phosphate + D-Glucose 1-phosphate <=> 3-Phospho-D-glycerate + alpha-D-Glucose 1,6-bisphosphate (R01660, EC 2.7.1.106). Catalysed by glucose-1,6-bisphosphate synthase: pgm2l1 (119011129).
alpha,alpha-Trehalose <=> D-Glucose. alpha,alpha-Trehalose + H2O <=> 2 D-Glucose (R00010, EC 3.2.1.28). Catalysed by alpha,alpha-trehalase: treh (119006102).
Cellobiose <=> D-Glucose. Cellobiose + H2O <=> 2 D-Glucose (R00306, EC 3.2.1.21). Catalysed by beta-glucosidase: gba3.
Cellodextrin <=> Cellobiose. Cellodextrin + (n-2) H2O <=> (n-2) D-Glucose + Cellobiose (R02887, EC 3.2.1.21). Catalysed by beta-glucosidase: gba3.
beta-D-Glucoside <=> D-Glucose. beta-D-Glucoside + H2O <=> D-Glucose + ROH (R03527, EC 3.2.1.21). Catalysed by beta-glucosidase: gba3.
UDP-glucuronate <=> D-Glucuronate. UDP-glucuronate + H2O <=> UDP + D-Glucuronate (R08615, EC 2.4.1.17). Catalysed by glucuronosyltransferase: 119010305, 119011643, 119017620, 119017624, 119018062, 119018063, 119018064, 119018065, 119018071, 119019180, 119020093, 119020094, 119024971, 119025547, ugt5g1, 119030572, 119030661, 119030705.
D-Glucuronolactone <=> D-Glucarate. D-Glucuronolactone + NAD+ + 2 H2O <=> D-Glucarate + NADH + H+ (R02957, EC 1.2.1.3). Catalysed by aldehyde dehydrogenase (NAD+): 119006796, 119011577, aldh16a1, 119030206, aldh3a2b; aldehyde dehydrogenase family 9 member A1: aldh9a1b, aldh9a1a.1; aldehyde dehydrogenase family 7 member A1: aldh7a1.
L-Arabitol <=> L-Arabinose. L-Arabitol + NAD+ <=> L-Arabinose + NADH + H+ (R01758, EC 1.1.1.21). Catalysed by aldehyde reductase: akr1b1.2 (119032787).
L-Arabitol <=> L-Arabinose. L-Arabitol + NADP+ <=> L-Arabinose + NADPH + H+ (R01759, EC 1.1.1.21). Catalysed by aldehyde reductase: akr1b1.2.
(GlcNAc)3 (Man)3 (Asn)1 <=> (GlcNAc)3 (LFuc)1 (Man)3 (Asn)1. GDP-L-fucose + G00014 <=> GDP + G10770 (R09319, EC 2.4.1.68). Catalysed by glycoprotein 6-alpha-L-fucosyltransferase: fut8b.
(Gal)1 (GlcNAc)3 (LFuc)1 (Man)3 (Asn)1 <=> (Gal)1 (GlcNAc)2 (LFuc)1 (Man)3 (Asn)1. G13057 + H2O <=> N-Acetyl-D-glucosamine + G13058 (R09323, EC 3.2.1.52). Catalysed by hexosaminidase: hexd (119009544).
Indole-3-acetaldehyde <=> Indole-3-acetate. Indole-3-acetaldehyde + NAD+ + H2O <=> Indole-3-acetate + NADH + H+ (R02678, EC 1.2.1.3). Catalysed by aldehyde dehydrogenase (NAD+): 119006796, 119011577, aldh16a1, 119030206, aldh3a2b; aldehyde dehydrogenase family 9 member A1: aldh9a1b, aldh9a1a.1; aldehyde dehydrogenase family 7 member A1: aldh7a1.
L-Tryptophan <=> Indolepyruvate. L-Tryptophan + H2O + Oxygen <=> Indolepyruvate + Ammonia + Hydrogen peroxide (R00677, EC 1.4.3.2). Catalysed by L-amino-acid oxidase: il4i1, 119026630, 119026646.
3,4-Dihydroxyphenylacetaldehyde <=> 3,4-Dihydroxyphenylacetate. 3,4-Dihydroxyphenylacetaldehyde + NAD+ + H2O <=> 3,4-Dihydroxyphenylacetate + NADH + H+ (R03300, EC 1.2.1.5). Catalysed by aldehyde dehydrogenase (NAD(P)+): aldh3b1, aldh3b4.
3,4-Dihydroxyphenylacetaldehyde <=> 3,4-Dihydroxyphenylacetate. 3,4-Dihydroxyphenylacetaldehyde + NADP+ + H2O <=> 3,4-Dihydroxyphenylacetate + NADPH + H+ (R03302, EC 1.2.1.5). Catalysed by aldehyde dehydrogenase (NAD(P)+): aldh3b1, aldh3b4.
L-Formylkynurenine <=> Formylanthranilate. L-Formylkynurenine + H2O <=> Formylanthranilate + L-Alanine (R03936, EC 3.7.1.3). Catalysed by kynureninase: kynu.
Formylanthranilate <=> Anthranilate. Formylanthranilate + H2O <=> Formate + Anthranilate (R00988, EC 3.5.1.9). Catalysed by arylformamidase: afmid.
Anthranilate <=> L-Kynurenine. L-Kynurenine + H2O <=> Anthranilate + L-Alanine (R00987, EC 3.7.1.3). Catalysed by kynureninase: kynu.
L-Kynurenine <=> 4-(2-Aminophenyl)-2,4-dioxobutanoate. L-Kynurenine + 2-Oxoglutarate <=> 4-(2-Aminophenyl)-2,4-dioxobutanoate + L-Glutamate (R01956, EC 2.6.1.7). Catalysed by kynurenine---oxoglutarate transaminase / cysteine-S-conjugate beta-lyase / glutamine---phenylpyruvate transaminase: 119028582, kyat1, 119030368; kynurenine/2-aminoadipate aminotransferase: aadat.
3-Hydroxyanthranilate <=> Cinnavalininate. 2 3-Hydroxyanthranilate + 4 Oxygen <=> Cinnavalininate + 2 Superoxide + 2 Hydrogen peroxide + 2 H+ (R02670, EC 1.11.1.6). Catalysed by catalase: cat.
Nicotinate D-ribonucleotide <=> Nicotinate. Nicotinate D-ribonucleotide + Diphosphate + ADP + Orthophosphate <=> Nicotinate + 5-Phospho-alpha-D-ribose 1-diphosphate + ATP + H2O + H+ (R01724, EC 6.3.4.21). Catalysed by nicotinate phosphoribosyltransferase: naprt (119029128).
1-Methylnicotinamide <=> N1-Methyl-4-pyridone-5-carboxamide. 1-Methylnicotinamide + Oxygen + H2O <=> N1-Methyl-4-pyridone-5-carboxamide + Hydrogen peroxide + H+ (R04085, EC 1.2.3.1). Catalysed by aldehyde oxidase: aox6.
1-Methylnicotinamide <=> N1-Methyl-2-pyridone-5-carboxamide. 1-Methylnicotinamide + Oxygen + H2O <=> N1-Methyl-2-pyridone-5-carboxamide + Hydrogen peroxide + H+ (R08408, EC 1.2.3.1). Catalysed by aldehyde oxidase: aox6.
Nicotinate D-ribonucleotide <=> Deamino-NAD+. Deamino-NAD+ + H2O <=> AMP + Nicotinate D-ribonucleotide (R03004, EC 3.6.1.22, 3.6.1.9). Catalysed by ectonucleotide pyrophosphatase/phosphodiesterase family member 1/3: enpp1, 119016472; NAD+ diphosphatase: nudt13 (119010049), nudt12 (119019913).
Nicotinate D-ribonucleotide <=> Nicotinate D-ribonucleoside. Nicotinate D-ribonucleotide + H2O <=> Nicotinate D-ribonucleoside + Orthophosphate (R03346, EC 3.1.3.5). Catalysed by 5'-nucleotidase: 119004752, 119009308, 119013039, nt5c1aa, nt5c2b, 119023901, nt5c2l1, nt5c2a; 5'-nucleotidase: nt5e, 119034433.
Nicotinate D-ribonucleoside <=> Nicotinate. Nicotinate D-ribonucleoside + Orthophosphate <=> Nicotinate + alpha-D-Ribose 1-phosphate + H+ (R02295, EC 2.4.2.1). Catalysed by purine-nucleoside phosphorylase: pnp4b, 119011677, pnp4a, pnp6, pnp5a.
Nicotinate D-ribonucleotide <=> Nicotinate D-ribonucleoside. Nicotinate D-ribonucleotide + ADP <=> Nicotinate D-ribonucleoside + ATP (R03347, EC 2.7.1.173). Catalysed by nicotinamide/nicotinate riboside kinase: 119010582, mibp2 (119018639), nmrk1 (119019046), mibp (119029217).
NAD+ <=> Nicotinamide. NAD+ + H2O <=> Nicotinamide + ADP-ribose (R00102, EC 3.2.2.6). Catalysed by ADP-ribosyl cyclase 1: 119008641, 119008766, 119008934, 119009095, 119013827; NAD(+) hydrolase SARM1: sarm1 (119031530).
NAD+ <=> NADP+. ATP + NAD+ <=> ADP + NADP+ (R00104, EC 2.7.1.23). Catalysed by NAD+ kinase: nadkb (119010503), nadka (119022738), nadk2 (119029937).
NAD+ <=> Nicotinamide. NAD+ + Histone N6-acetyl-L-lysine + H2O <=> Nicotinamide + Histone-L-lysine + O-Acetyl-ADP-ribose + H+ (R10633, EC 2.3.1.286). Catalysed by NAD-dependent protein deacetylase sirtuin 1: sirt1 (119033184); NAD-dependent protein deacetylase sirtuin 2: sirt2 (119031806); NAD-dependent protein deacetylase sirtuin 3: sirt3 (119017919), si:dkey-103i16.6 (119024364); NAD-dependent protein deacetylase/lipoamidase sirtuin 4: sirt4 (119021421); NAD-dependent protein deacetylase sirtuin 5: 119011857, 119029234; NAD-dependent protein deacetylase sirtuin 6: sirt6 (119011782); NAD-dependent protein deacetylase sirtuin 7: sirt7 (119005479).
NAD+ <=> Nicotinamide. NAD+ + Protein N6-acetyl-L-lysine + H2O <=> Nicotinamide + Protein lysine + O-Acetyl-ADP-ribose + H+ (R10634, EC 2.3.1.286). Catalysed by NAD-dependent protein deacetylase sirtuin 1: sirt1; NAD-dependent protein deacetylase sirtuin 2: sirt2; NAD-dependent protein deacetylase sirtuin 3: sirt3, si:dkey-103i16.6; NAD-dependent protein deacetylase/lipoamidase sirtuin 4: sirt4; NAD-dependent protein deacetylase sirtuin 5: 119011857, 119029234; NAD-dependent protein deacetylase sirtuin 6: sirt6; NAD-dependent protein deacetylase sirtuin 7: sirt7.
NAD+ <=> NADP+. NADPH + NAD+ + H+ <=> NADP+ + NADH + H+ (R13176, EC 7.1.1.1). Catalysed by proton-translocating NAD(P)+ transhydrogenase: 119018412, nnt (119029976).
dGDP <=> dGTP. dGTP + Pyruvate <=> dGDP + Phosphoenolpyruvate (R01858, EC 2.7.1.40). Catalysed by pyruvate kinase: pklr, pkma, 119023679.
dGDP <=> dGMP. ATP + dGMP <=> ADP + dGDP (R02090, EC 2.7.4.8). Catalysed by guanylate kinase: guk1a, guk1b.
dCDP <=> dCMP. ATP + dCMP <=> ADP + dCDP (R01665, EC 2.7.4.14). Catalysed by UMP-CMP kinase: cmpk1; UMP-CMP kinase 2, mitochondrial: cmpk2.
dCDP <=> dCMP. dCDP + H2O <=> dCMP + Orthophosphate (R01667, EC 3.6.1.12). Catalysed by dCTP diphosphatase: dctpp1.
Links Enzyme N6-(lipoyl)lysine + 4-Methyl-2-oxopentanoate and [Dihydrolipoyllysine-residue (2-methylpropanoyl)transferase] S-(3-methylbutanoyl)dihydrolipoyllysine. 4-Methyl-2-oxopentanoate + Enzyme N6-(lipoyl)lysine <=> [Dihydrolipoyllysine-residue (2-methylpropanoyl)transferase] S-(3-methylbutanoyl)dihydrolipoyllysine + CO2 (R01702, EC 1.2.4.4). Catalysed by 2-oxoisovalerate dehydrogenase E1 component subunit alpha: bckdha; 2-oxoisovalerate dehydrogenase E1 component subunit beta: bckdhb.
L-Arginine <=> N(omega)-Hydroxyarginine. L-Arginine + Oxygen + NADPH + H+ <=> N(omega)-Hydroxyarginine + NADP+ + H2O (R00558, EC 1.14.13.39). Catalysed by nitric-oxide synthase, brain: nos1 (119019240).
N(omega)-Hydroxyarginine <=> Nitric oxide. NADPH + 2 N(omega)-Hydroxyarginine + 2 Oxygen + H+ <=> NADP+ + 2 Nitric oxide + 2 L-Citrulline + 2 H2O (R00111, EC 1.14.13.39). Catalysed by nitric-oxide synthase, brain: nos1.
4-Guanidinobutanoate <=> 4-Aminobutanoate. L-Arginine + 4-Aminobutanoate <=> L-Ornithine + 4-Guanidinobutanoate (R01989, EC 2.1.4.1). Catalysed by glycine amidinotransferase: gatm.
4-Aminobutanoate <=> Homocarnosine. Homocarnosine + H2O <=> 4-Aminobutanoate + L-Histidine (R01992, EC 3.4.13.18). Catalysed by cytosolic nonspecific dipeptidase: cndp2.
4-Guanidinobutanoate <=> 4-Aminobutanoate. 4-Guanidinobutanoate + H2O <=> 4-Aminobutanoate + Urea (R01990, EC 3.5.3.7). Catalysed by taurocyamine/4-guanidinobutanoate/3-guanidinopropanoate hydrolase: agmat (119022793).
D-Arginine <=> 5-Guanidino-2-oxopentanoate. D-Arginine + H2O + Oxygen <=> 5-Guanidino-2-oxopentanoate + Ammonia + Hydrogen peroxide (R02923, EC 1.4.3.3). Catalysed by D-amino-acid oxidase: 119020144.
L-Citrulline <=> L-Arginine. 2 L-Arginine + 4 Oxygen + 3 NADPH + 3 H+ <=> 2 Nitric oxide + 2 L-Citrulline + 3 NADP+ + 4 H2O (R00557, EC 1.14.13.39). Catalysed by nitric-oxide synthase, brain: nos1.
Pyridoxal phosphate <=> Pyridoxamine phosphate. Pyridoxamine phosphate + H2O + Oxygen <=> Pyridoxal phosphate + Ammonia + Hydrogen peroxide (R00277, EC 1.4.3.5). Catalysed by pyridoxamine 5'-phosphate oxidase: pnpo.
Pyridoxamine phosphate <=> Pyridoxamine. ATP + Pyridoxamine <=> ADP + Pyridoxamine phosphate (R02493, EC 2.7.1.35). Catalysed by pyridoxine kinase: 119026273, 119033893.
Pyridoxamine phosphate <=> Pyridoxamine. Pyridoxamine + Orthophosphate <=> Pyridoxamine phosphate + H2O (R02494, EC 3.1.3.74). Catalysed by pyridoxal phosphatase: 119019544; pyridoxal phosphate phosphatase PHOSPHO2: phospho2.
D-Gluconic acid <=> D-Glucono-1,5-lactone. D-Glucono-1,5-lactone + H2O <=> D-Gluconic acid (R01519, EC 3.1.1.17). Catalysed by gluconolactonase: rgn.
D-Gluconic acid <=> 6-Phospho-D-gluconate. ATP + D-Gluconic acid <=> ADP + 6-Phospho-D-gluconate (R01737, EC 2.7.1.12). Catalysed by gluconokinase: 119020168.
Tryptamine <=> Indole-3-acetaldehyde. Tryptamine + H2O + Oxygen <=> Indole-3-acetaldehyde + Ammonia + Hydrogen peroxide (R02173, EC 1.4.3.22, 1.4.3.4). Catalysed by monoamine oxidase: maoa, si:ch211-127i16.2; diamine oxidase: aoc1 (119008442).
Pregnenolone <=> 3beta-Hydroxypregn-5-en-20-one sulfate. Pregnenolone + Sulfate <=> 3beta-Hydroxypregn-5-en-20-one sulfate + H2O (R08942, EC 3.1.6.2). Catalysed by steryl-sulfatase: sts.
Pregnenolone <=> 3beta-Hydroxypregn-5-en-20-one sulfate. Pregnenolone + 3'-Phosphoadenylyl sulfate <=> 3beta-Hydroxypregn-5-en-20-one sulfate + Adenosine 3',5'-bisphosphate (R08978, EC 2.8.2.2). Catalysed by alcohol sulfotransferase: sult2st3, 119009692, 119009730.
17alpha-Hydroxyprogesterone <=> Androstenedione. 17alpha-Hydroxyprogesterone + [Reduced NADPH---hemoprotein reductase] + Oxygen <=> Androstenedione + Acetate + [Oxidized NADPH---hemoprotein reductase] + H2O (R08518, EC 1.14.14.32). Catalysed by steroid 17alpha-monooxygenase / 17alpha-hydroxyprogesterone deacetylase: 119026703, cyp17a1.
Androstenedione <=> 11beta-Hydroxyandrost-4-ene-3,17-dione. 2 Reduced adrenal ferredoxin + Androstenedione + Oxygen + 2 H+ <=> 11beta-Hydroxyandrost-4-ene-3,17-dione + 2 Oxidized adrenal ferredoxin + H2O (R02725, EC 1.14.15.4). Catalysed by steroid 11beta-monooxygenase: 119006071.
11beta-Hydroxyandrost-4-ene-3,17-dione <=> Adrenosterone. 11beta-Hydroxyandrost-4-ene-3,17-dione + NADP+ <=> Adrenosterone + NADPH + H+ (R04758, EC 1.1.1.146). Catalysed by corticosteroid 11-beta-dehydrogenase isozyme 1: hsd11b1la.
Androstenedione <=> 5alpha-Androstane-3,17-dione. 5alpha-Androstane-3,17-dione + NADP+ <=> Androstenedione + NADPH + H+ (R10242, EC 1.3.1.22). Catalysed by 3-oxo-5-alpha-steroid 4-dehydrogenase 1: srd5a1; 3-oxo-5-alpha-steroid 4-dehydrogenase 2: 119024109, srd5a2b; 3-oxo-5-alpha-steroid 4-dehydrogenase 3 / polyprenol reductase: srd5a3.
5alpha-Androstane-3,17-dione <=> Dihydrotestosterone. 5alpha-Androstane-3,17-dione + NADPH + H+ <=> Dihydrotestosterone + NADP+ (R13220, EC 1.1.1.64). Catalysed by testosterone 17beta-dehydrogenase (NADP+): hsd17b3.
Androsterone <=> 5alpha-Androstane-3,17-dione. Androsterone + NAD+ <=> 5alpha-Androstane-3,17-dione + NADH + H+ (R02476, EC 1.1.1.-). Catalysed by 11-cis-retinol dehydrogenase / 3alpha-hydroxysteroid dehydrogenase: rdh5.
Androsterone <=> Androsterone glucuronide. Androsterone + UDP-glucuronate <=> Androsterone glucuronide + UDP (R02478, EC 2.4.1.17). Catalysed by glucuronosyltransferase: 119010305, 119011643, 119017620, 119017624, 119018062, 119018063, 119018064, 119018065, 119018071, 119019180, 119020093, 119020094, 119024971, 119025547, ugt5g1, 119030572, 119030661, 119030705.
Progesterone <=> 5beta-Pregnane-3,20-dione. 5beta-Pregnane-3,20-dione + Acceptor <=> Progesterone + Reduced acceptor (R02215, EC 1.3.99.6). Catalysed by 3-oxo-5-beta-steroid 4-dehydrogenase: 119024852, 119032114.
Progesterone <=> 11beta-Hydroxyprogesterone. Progesterone + 2 Reduced ferredoxin + Oxygen + 2 H+ <=> 11beta-Hydroxyprogesterone + 2 Oxidized ferredoxin + H2O (R02218, EC 1.14.15.4). Catalysed by steroid 11beta-monooxygenase: 119006071.
11beta-Hydroxyprogesterone <=> Corticosterone. 11beta-Hydroxyprogesterone + [Reduced NADPH---hemoprotein reductase] + Oxygen <=> Corticosterone + [Oxidized NADPH---hemoprotein reductase] + H2O (R03849, EC 1.14.14.16). Catalysed by steroid 21-monooxygenase: cyp21a2.
Progesterone <=> 5beta-Pregnane-3,20-dione. Progesterone + NADPH + H+ <=> 5beta-Pregnane-3,20-dione + NADP+ (R02219, EC 1.3.1.3). Catalysed by 3-oxo-5-beta-steroid 4-dehydrogenase: 119024852, 119032114.
Dehydroepiandrosterone <=> Dehydroepiandrosterone sulfate. Dehydroepiandrosterone sulfate + H2O <=> Dehydroepiandrosterone + Sulfate (R03404, EC 3.1.6.2). Catalysed by steryl-sulfatase: sts.
Dehydroepiandrosterone <=> Dehydroepiandrosterone sulfate. 3'-Phosphoadenylyl sulfate + Dehydroepiandrosterone <=> Adenosine 3',5'-bisphosphate + Dehydroepiandrosterone sulfate (R03405, EC 2.8.2.2). Catalysed by alcohol sulfotransferase: sult2st3, 119009692, 119009730.
Estrone <=> Estradiol-17beta. Estradiol-17beta + NAD+ <=> Estrone + NADH + H+ (R02352, EC 1.1.1.62). Catalysed by 17beta-estradiol 17-dehydrogenase: hsd17b1 (119014111); 17beta-estradiol 17-dehydrogenase / very-long-chain 3-oxoacyl-CoA reductase: hsd17b12b (119018355), hsd17b12a (119024424), hsd20b2 (119031475); 17beta-estradiol 17-dehydrogenase / 3alpha(17beta)-hydroxysteroid dehydrogenase (NAD+): hsd17b2; 17beta-estradiol 17-dehydrogenase / 3alpha(17beta)-hydroxysteroid dehydrogenase (NAD+) / 3-oxoacyl-[acyl-carrier protein] reductase alpha subunit: hsd17b8; 17beta-estradiol 17-dehydrogenase / 3beta-hydroxysteroid 3-dehydrogenase: 119010615, hsd17b7.
Estradiol-17beta <=> 19-Oxotestosterone. 19-Oxotestosterone + Oxygen + [Reduced NADPH---hemoprotein reductase] <=> Estradiol-17beta + Formate + [Oxidized NADPH---hemoprotein reductase] + H2O (R03087, EC 1.14.14.14). Catalysed by aromatase: cyp19a1a, 119023827.
19-Oxotestosterone <=> 19-Hydroxytestosterone. 19-Hydroxytestosterone + [Reduced NADPH---hemoprotein reductase] + Oxygen <=> 19-Oxotestosterone + [Oxidized NADPH---hemoprotein reductase] + 2 H2O (R04761, EC 1.14.14.14). Catalysed by aromatase: cyp19a1a, 119023827.
19-Hydroxytestosterone <=> Testosterone. Testosterone + [Reduced NADPH---hemoprotein reductase] + Oxygen <=> 19-Hydroxytestosterone + [Oxidized NADPH---hemoprotein reductase] + H2O (R02501, EC 1.14.14.14). Catalysed by aromatase: cyp19a1a, 119023827.
Testosterone <=> Androstenediol. Testosterone + H+ + NADH <=> Androstenediol + NAD+ (R02499, EC 1.1.1.145, 5.3.3.1). Catalysed by 3beta-hydroxy-Delta5-steroid dehydrogenase / steroid Delta-isomerase: hsd3b1.
Estriol <=> 16alpha-Hydroxyestrone. Estriol + NAD+ <=> 16alpha-Hydroxyestrone + NADH + H+ (R04681, EC 1.1.1.62). Catalysed by 17beta-estradiol 17-dehydrogenase: hsd17b1; 17beta-estradiol 17-dehydrogenase / very-long-chain 3-oxoacyl-CoA reductase: hsd17b12b, hsd17b12a, hsd20b2; 17beta-estradiol 17-dehydrogenase / 3alpha(17beta)-hydroxysteroid dehydrogenase (NAD+): hsd17b2; 17beta-estradiol 17-dehydrogenase / 3alpha(17beta)-hydroxysteroid dehydrogenase (NAD+) / 3-oxoacyl-[acyl-carrier protein] reductase alpha subunit: hsd17b8; 17beta-estradiol 17-dehydrogenase / 3beta-hydroxysteroid 3-dehydrogenase: 119010615, hsd17b7.
Estriol <=> 16alpha-Hydroxyestrone. Estriol + NADP+ <=> 16alpha-Hydroxyestrone + NADPH + H+ (R04682, EC 1.1.1.62). Catalysed by 17beta-estradiol 17-dehydrogenase: hsd17b1; 17beta-estradiol 17-dehydrogenase / very-long-chain 3-oxoacyl-CoA reductase: hsd17b12b, hsd17b12a, hsd20b2; 17beta-estradiol 17-dehydrogenase / 3alpha(17beta)-hydroxysteroid dehydrogenase (NAD+): hsd17b2; 17beta-estradiol 17-dehydrogenase / 3alpha(17beta)-hydroxysteroid dehydrogenase (NAD+) / 3-oxoacyl-[acyl-carrier protein] reductase alpha subunit: hsd17b8; 17beta-estradiol 17-dehydrogenase / 3beta-hydroxysteroid 3-dehydrogenase: 119010615, hsd17b7.
Estrone <=> Estradiol-17beta. Estradiol-17beta + NADP+ <=> Estrone + NADPH + H+ (R02353, EC 1.1.1.62). Catalysed by 17beta-estradiol 17-dehydrogenase: hsd17b1; 17beta-estradiol 17-dehydrogenase / very-long-chain 3-oxoacyl-CoA reductase: hsd17b12b, hsd17b12a, hsd20b2; 17beta-estradiol 17-dehydrogenase / 3alpha(17beta)-hydroxysteroid dehydrogenase (NAD+): hsd17b2; 17beta-estradiol 17-dehydrogenase / 3alpha(17beta)-hydroxysteroid dehydrogenase (NAD+) / 3-oxoacyl-[acyl-carrier protein] reductase alpha subunit: hsd17b8; 17beta-estradiol 17-dehydrogenase / 3beta-hydroxysteroid 3-dehydrogenase: 119010615, hsd17b7.
Estrone <=> 16alpha-Hydroxyestrone. Estrone + H+ + Oxygen + NADPH <=> 16alpha-Hydroxyestrone + NADP+ + H2O (R02356, EC 1.14.14.1). Catalysed by cytochrome P450 family 3 subfamily A: 119023388, 119027172, 119027178, 119027190, 119027210, 119033330, 119033962.
Thymine <=> Thymidine. Thymidine + Orthophosphate <=> Thymine + 2-Deoxy-D-ribose 1-phosphate (R01570, EC 2.4.2.4). Catalysed by thymidine phosphorylase: 119032513.
Thymidine <=> dTMP. ATP + Thymidine <=> ADP + dTMP (R01567, EC 2.7.1.21). Catalysed by thymidine kinase: tk1 (119016894), tk2 (119034124).
dTMP <=> dTDP. dTDP + H2O <=> dTMP + Orthophosphate (R02092, EC 3.6.1.5). Catalysed by apyrase: 119006496, 119006497, entpd1.
dTDP <=> dTTP. dTTP + H2O <=> dTDP + Orthophosphate (R02095, EC 3.6.1.5). Catalysed by apyrase: 119006496, 119006497, entpd1.
dTTP <=> dTMP. dTTP + H2O <=> dTMP + Diphosphate (R11323, EC 3.6.1.9, 3.6.1.-). Catalysed by ectonucleotide pyrophosphatase/phosphodiesterase family member 1/3: enpp1, 119016472; putative bifunctional nucleoside triphosphate pyrophosphatase / methyltransferase: asmtl.
Thymidine <=> dTMP. dTMP + H2O <=> Thymidine + Orthophosphate (R01569, EC 3.1.3.5, 3.1.3.89). Catalysed by 5'-nucleotidase: 119004752, 119009308, 119013039, nt5c1aa, nt5c2b, 119023901, nt5c2l1, nt5c2a; 5'-deoxynucleotidase: hddc2; 5'-nucleotidase: nt5e, 119034433.
iGb4-Cer + UDP-N-acetyl-D-galactosamine <=> (Gal)2 (GalNAc)2 (Glc)1 (Cer)1. UDP-N-acetyl-D-galactosamine + iGb4-Cer <=> UDP + G02977 (R11322, EC 2.4.1.88). Catalysed by globoside alpha-N-acetylgalactosaminyltransferase: 119013560, 119013945, 119017792, 119017794, 119017795, 119018539, 119021038.
Thomsen-Friedenreich antigen <=> Sialyl T antigen. CMP-N-acetylneuraminate + Thomsen-Friedenreich antigen <=> CMP + Sialyl T antigen (R05913, EC 2.4.3.4). Catalysed by beta-galactoside alpha-2,3-sialyltransferase (sialyltransferase 4A): 119017466; beta-galactoside alpha-2,3-sialyltransferase (sialyltransferase 4B): st3gal2 (119024186).

Name of this pathway: Metabolic pathways - Acanthopagrus latus (yellowfin seabream)
KEGG pathway alat01100
